Cardiolipin Biosynthesis CL(22:5(7Z,10Z,13Z,16Z,19Z)/18:1(9Z)/22:6(4Z,7Z,10Z,13Z,16Z,19Z)/22:5(7Z,10Z,13Z,16Z,19Z)) (SMP0095569, PW096590)

Organism: Rattus norvegicus
Category: Metabolic

Description:
Cardiolipin (CL) is an important component of the inner mitochondrial membrane where it constitutes about 20% of the total lipid composition. It is essential for the optimal function of numerous enzymes that are involved in mitochondrial energy metabolism (Wikipedia). Cardiolipin biosynthesis occurs mainly in the mitochondria, but there also exists an alternative synthesis route for CDP-diacylglycerol that takes place in the endoplasmic reticulum. This second route may supplement this pathway. All membrane-localized enzymes are coloured dark green in the image. First, dihydroxyacetone phosphate (or glycerone phosphate) from glycolysis is used by the cytosolic enzyme glycerol-3-phosphate dehydrogenase [NAD(+)] to synthesize sn-glycerol 3-phosphate. Second, the mitochondrial outer membrane enzyme glycerol-3-phosphate acyltransferase esterifies an acyl-group to the sn-1 position of sn-glycerol 3-phosphate to form 1-acyl-sn-glycerol 3-phosphate (lysophosphatidic acid or LPA). Third, the enzyme 1-acyl-sn-glycerol-3-phosphate acyltransferase converts LPA into phosphatidic acid (PA or 1,2-diacyl-sn-glycerol 3-phosphate) by esterifying an acyl-group to the sn-2 position of the glycerol backbone. PA is then transferred to the inner mitochondrial membrane to continue cardiolipin synthesis. Fourth, magnesium-dependent phosphatidate cytidylyltransferase catalyzes the conversion of PA into CDP-diacylglycerol. Fifth, CDP-diacylglycerol--glycerol-3-phosphate 3-phosphatidyltransferase synthesizes phosphatidylglycerophosphate (PGP). Sixth, phosphatidylglycerophosphatase and protein-tyrosine phosphatase dephosphorylates PGP to form phosphatidylglycerol (PG). Last, cardiolipin synthase catalyzes the synthesis of cardiolipin by transferring a phosphatidyl group from a second CDP-diacylglycerol to PG. It requires a divalent metal cation cofactor.

Reactions and transport:
1. NADH + Dihydroxyacetone phosphate + Hydrogen Ion => NAD + Glycerol 3-phosphate; catalyst: Glycerol-3-phosphate dehydrogenase [NAD(+)], cytoplasmic (Gpd1l)
2. Clupanodonoyl-CoA + Glycerol 3-phosphate => Coenzyme A + LPA(22:5(7Z,10Z,13Z,16Z,19Z)/0:0); catalyst: Glycerol-3-phosphate acyltransferase 2, mitochondrial (Gpat2)
3. Oleoyl-CoA + LPA(22:5(7Z,10Z,13Z,16Z,19Z)/0:0) => Coenzyme A + PA(22:5(7Z,10Z,13Z,16Z,19Z)/18:1(9Z)); catalyst: 1-acylglycerol-3-phosphate O-acyltransferase 1
4. Transport: PA(22:5(7Z,10Z,13Z,16Z,19Z)/18:1(9Z)) [Mitochondrial Outer Membrane] => PA(22:5(7Z,10Z,13Z,16Z,19Z)/18:1(9Z)) [Mitochondrial Inner Membrane]
5. PA(22:5(7Z,10Z,13Z,16Z,19Z)/18:1(9Z)) + Cytidine triphosphate => CDP-DG(22:5(7Z,10Z,13Z,16Z,19Z)/18:1(9Z)) + Pyrophosphate; catalyst: Phosphatidate cytidylyltransferase (Cds2); EC 2.7.7.41
6. CDP-DG(22:5(7Z,10Z,13Z,16Z,19Z)/18:1(9Z)) + Glycerol 3-phosphate => Cytidine monophosphate + PGP(22:5(7Z,10Z,13Z,16Z,19Z)/18:1(9Z)); catalyst: CDP-diacylglycerol--glycerol-3-phosphate 3-phosphatidyltransferase (Pgs1); EC 2.7.8.5
7. Water + PGP(22:5(7Z,10Z,13Z,16Z,19Z)/18:1(9Z)) => PG(22:5(7Z,10Z,13Z,16Z,19Z)/18:1(9Z)) + Phosphate; catalyst: Phosphatidylglycerophosphatase and protein-tyrosine phosphatase 1 (Ptpmt1)
8. PG(22:5(7Z,10Z,13Z,16Z,19Z)/18:1(9Z)) + CDP-DG(22:6(4Z,7Z,10Z,13Z,16Z,19Z)/22:5(7Z,10Z,13Z,16Z,19Z)) => Cytidine monophosphate + CL(22:5(7Z,10Z,13Z,16Z,19Z)/18:1(9Z)/22:6(4Z,7Z,10Z,13Z,16Z,19Z)/22:5(7Z,10Z,13Z,16Z,19Z)); catalyst: Cardiolipin synthase (CMP-forming) (Crls1)

Linked pathways:
Glycolysis via Dihydroxyacetone phosphate

Proteins:
Phosphatidate cytidylyltransferase (Cds2, G3V8W2); Phosphatidylglycerophosphatase and protein-tyrosine phosphatase 1 (Ptpmt1, G3V7B6); CDP-diacylglycerol--glycerol-3-phosphate 3-phosphatidyltransferase (Pgs1, D4A5W8); Cardiolipin synthase (CMP-forming) (Crls1, Q5U2V5); Glycerol-3-phosphate dehydrogenase [NAD(+)] (Gpd1l, D3ZAP9); Glycerol-3-phosphate acyltransferase 2, mitochondrial (Gpat2, D3ZI76); 1-acylglycerol-3-phosphate O-acyltransferase 1

Metabolites:
CDP-DG(22:5(7Z,10Z,13Z,16Z,19Z)/18:1(9Z)); CDP-DG(22:6(4Z,7Z,10Z,13Z,16Z,19Z)/22:5(7Z,10Z,13Z,16Z,19Z)); CL(22:5(7Z,10Z,13Z,16Z,19Z)/18:1(9Z)/22:6(4Z,7Z,10Z,13Z,16Z,19Z)/22:5(7Z,10Z,13Z,16Z,19Z)); Clupanodonoyl-CoA; Coenzyme A; Cytidine monophosphate; Cytidine triphosphate; Dihydroxyacetone phosphate; Glycerol 3-phosphate; Hydrogen Ion; LPA(22:5(7Z,10Z,13Z,16Z,19Z)/0:0); NAD; NADH; Oleoyl-CoA; PA(22:5(7Z,10Z,13Z,16Z,19Z)/18:1(9Z)); PG(22:5(7Z,10Z,13Z,16Z,19Z)/18:1(9Z)); PGP(22:5(7Z,10Z,13Z,16Z,19Z)/18:1(9Z)); Phosphate; Pyrophosphate; Water